Pathway: Biosynthesis of cofactors - Pseudarthrobacter defluvii
KEGG pathway pdel01240
Organism: Pseudarthrobacter defluvii (Prokaryotes > Bacteria > Actinomycetota > Pseudarthrobacter)
Derived from the reference map by orthology, which does not show that the pathway is active here.
Only part of this genome's gene assignments is listed here.
Class: Pathway map

Siroheme biosynthesis, glutamyl-tRNA => siroheme (module M00846, complete in this genome):
1) L-Glutamyl-tRNA(Glu) => (S)-4-Amino-5-oxopentanoate. L-Glutamyl-tRNA(Glu) + NADPH + H+ <=> (S)-4-Amino-5-oxopentanoate + tRNA(Glu) + NADP+ (R04109, EC 1.2.1.70). Catalysed by glutamyl-tRNA reductase: JCQ34_12630.
2) (S)-4-Amino-5-oxopentanoate => 5-Aminolevulinate. 5-Aminolevulinate <=> (S)-4-Amino-5-oxopentanoate (R02272, EC 5.4.3.8). Catalysed by glutamate-1-semialdehyde 2,1-aminomutase: hemL (JCQ34_12580).
3) 5-Aminolevulinate => Porphobilinogen. 2 5-Aminolevulinate <=> Porphobilinogen + 2 H2O (R00036, EC 4.2.1.24). Catalysed by porphobilinogen synthase: hemB (JCQ34_12590).
4) Porphobilinogen => Hydroxymethylbilane. 4 Porphobilinogen + H2O <=> Hydroxymethylbilane + 4 Ammonia (R00084, EC 2.5.1.61). Catalysed by hydroxymethylbilane synthase: hemC (JCQ34_12600).
5) Hydroxymethylbilane => Uroporphyrinogen III. Hydroxymethylbilane <=> Uroporphyrinogen III + H2O (R03165, EC 4.2.1.75). Catalysed by uroporphyrinogen-III synthase: JCQ34_06100; uroporphyrinogen III methyltransferase / synthase: JCQ34_12595.
6) Uroporphyrinogen III => Precorrin 2. 2 S-Adenosyl-L-methionine + Uroporphyrinogen III <=> 2 S-Adenosyl-L-homocysteine + Precorrin 2 (R03194, EC 2.1.1.107). Catalysed by uroporphyrin-III C-methyltransferase / precorrin-2 dehydrogenase / sirohydrochlorin ferrochelatase: cobA (JCQ34_14195); uroporphyrin-III C-methyltransferase: cobA (JCQ34_06105); uroporphyrinogen III methyltransferase / synthase: JCQ34_12595.
7) Precorrin 2 => Sirohydrochlorin. Precorrin 2 + NAD+ <=> Sirohydrochlorin + NADH + H+ (R03947, EC 1.3.1.76). Catalysed by uroporphyrin-III C-methyltransferase / precorrin-2 dehydrogenase / sirohydrochlorin ferrochelatase: cobA.
8) Sirohydrochlorin => Siroheme. Siroheme + 2 H+ <=> Fe2+ + Sirohydrochlorin (R02864, EC 4.99.1.4). Catalysed by uroporphyrin-III C-methyltransferase / precorrin-2 dehydrogenase / sirohydrochlorin ferrochelatase: cobA.

Tetrahydrofolate biosynthesis, GTP => THF (module M00126, complete in this genome):
1) GTP => Formamidopyrimidine nucleoside triphosphate. GTP + H2O <=> Formamidopyrimidine nucleoside triphosphate (R00428, EC 3.5.4.16). Catalysed by GTP cyclohydrolase IA: folE (JCQ34_01040).
2) Formamidopyrimidine nucleoside triphosphate => 2,5-Diaminopyrimidine nucleoside triphosphate. Formamidopyrimidine nucleoside triphosphate + H2O <=> 2,5-Diaminopyrimidine nucleoside triphosphate + Formate (R05046, EC 3.5.4.16). Catalysed by GTP cyclohydrolase IA: folE.
3) 2,5-Diaminopyrimidine nucleoside triphosphate <=> 2,5-Diamino-6-(5'-triphosphoryl-3',4'-trihydroxy-2'-oxopentyl)-amino-4-oxopyrimidine (R05048, EC 3.5.4.16). Catalysed by GTP cyclohydrolase IA: folE.
4) 2,5-Diamino-6-(5'-triphosphoryl-3',4'-trihydroxy-2'-oxopentyl)-amino-4-oxopyrimidine => 7,8-Dihydroneopterin 3'-triphosphate. 7,8-Dihydroneopterin 3'-triphosphate + H2O <=> 2,5-Diamino-6-(5'-triphosphoryl-3',4'-trihydroxy-2'-oxopentyl)-amino-4-oxopyrimidine (R04639, EC 3.5.4.16). Catalysed by GTP cyclohydrolase IA: folE.
5) 7,8-Dihydroneopterin 3'-triphosphate => Dihydroneopterin phosphate. Reaction R04638.
6) Dihydroneopterin phosphate => 7,8-Dihydroneopterin. Reaction R04621.
- Alternative to steps 5-6: 7,8-Dihydroneopterin 3'-triphosphate => 7,8-Dihydroneopterin. 7,8-Dihydroneopterin 3'-triphosphate + 3 H2O <=> 7,8-Dihydroneopterin + 3 Orthophosphate (R04620, EC 3.1.3.1). Catalysed by alkaline phosphatase D: JCQ34_05175, JCQ34_15345.
7) 7,8-Dihydroneopterin => 6-(Hydroxymethyl)-7,8-dihydropterin. 7,8-Dihydroneopterin <=> Glycolaldehyde + 6-(Hydroxymethyl)-7,8-dihydropterin (R03504, EC 4.1.2.25). Catalysed by 7,8-dihydroneopterin aldolase/epimerase/oxygenase: folB (JCQ34_01050).
8) 6-(Hydroxymethyl)-7,8-dihydropterin => 6-Hydroxymethyl-7,8-dihydropterin diphosphate. ATP + 6-(Hydroxymethyl)-7,8-dihydropterin <=> AMP + 6-Hydroxymethyl-7,8-dihydropterin diphosphate (R03503, EC 2.7.6.3). Catalysed by 2-amino-4-hydroxy-6-hydroxymethyldihydropteridine diphosphokinase: folK (JCQ34_01055).
9) From the product of step 7: 6-(Hydroxymethyl)-7,8-dihydropterin => Dihydropteroate. 6-(Hydroxymethyl)-7,8-dihydropterin + 4-Aminobenzoate <=> Dihydropteroate + H2O (R03066, EC 2.5.1.15). Catalysed by dihydropteroate synthase: folP (JCQ34_01045).
10) From the product of step 8: 6-Hydroxymethyl-7,8-dihydropterin diphosphate => Dihydropteroate. 6-Hydroxymethyl-7,8-dihydropterin diphosphate + 4-Aminobenzoate <=> Diphosphate + Dihydropteroate (R03067, EC 2.5.1.15). Catalysed by dihydropteroate synthase: folP.
11) Dihydropteroate => Dihydrofolate. ATP + Dihydropteroate + L-Glutamate <=> ADP + Orthophosphate + Dihydrofolate (R02237, EC 6.3.2.12, 6.3.2.17). Catalysed by dihydrofolate synthase / folylpolyglutamate synthase: JCQ34_10790.
12) Dihydrofolate <=> Tetrahydrofolate. Tetrahydrofolate + NAD+ <=> Dihydrofolate + NADH + H+ (R00936, EC 1.5.1.3). Catalysed by dihydrofolate reductase: JCQ34_13760. Alternatively: Tetrahydrofolate + NADP+ <=> Dihydrofolate + NADPH + H+ (R00939, EC 1.5.1.3). Catalysed by dihydrofolate reductase: JCQ34_13760.

Pyrimidine ribonucleotide biosynthesis, UMP => UDP/UTP,CDP/CTP (module M00052, complete in this genome):
1) UMP <=> UDP. ATP + UMP <=> ADP + UDP (R00158, EC 2.7.4.22). Catalysed by uridylate kinase: JCQ34_06600.
2) UDP <=> UTP. ATP + UDP <=> ADP + UTP (R00156, EC 2.7.4.6). Catalysed by nucleoside-diphosphate kinase: ndk (JCQ34_10780).
3) UTP => CTP. ATP + UTP + Ammonia <=> ADP + Orthophosphate + CTP (R00571, EC 6.3.4.2). Catalysed by CTP synthase: JCQ34_07315. Alternatively: ATP + UTP + L-Glutamine + H2O <=> ADP + Orthophosphate + CTP + L-Glutamate (R00573, EC 6.3.4.2). Catalysed by CTP synthase: JCQ34_07315.
4) CTP <=> CDP. ATP + CDP <=> ADP + CTP (R00570, EC 2.7.4.6). Catalysed by nucleoside-diphosphate kinase: ndk.

NAD biosynthesis, aspartate => quinolinate => NAD (module M00115, complete in this genome):
1) L-Aspartate => Iminoaspartate. L-Aspartate + Oxygen <=> Iminoaspartate + Hydrogen peroxide (R00481, EC 1.4.3.16). Catalysed by L-aspartate oxidase: JCQ34_11560.
2) Iminoaspartate => Quinolinate. Quinolinate + 2 H2O + Orthophosphate <=> Iminoaspartate + Glycerone phosphate (R04292, EC 2.5.1.72). Catalysed by quinolinate synthase: nadA (JCQ34_11565).
3) Quinolinate => Nicotinate D-ribonucleotide. Nicotinate D-ribonucleotide + Diphosphate + CO2 <=> Quinolinate + 5-Phospho-alpha-D-ribose 1-diphosphate (R03348, EC 2.4.2.19). Catalysed by nicotinate-nucleotide pyrophosphorylase (carboxylating): JCQ34_11555.
4) Nicotinate D-ribonucleotide => Deamino-NAD+. ATP + Nicotinate D-ribonucleotide <=> Diphosphate + Deamino-NAD+ (R03005, EC 2.7.7.18). Catalysed by nicotinate-nucleotide adenylyltransferase: JCQ34_10730.
5) Deamino-NAD+ => NAD+. ATP + Deamino-NAD+ + Ammonia <=> AMP + Diphosphate + NAD+ (R00189, EC 6.3.1.5). Catalysed by NAD+ synthase: nadE (JCQ34_02425).

Coenzyme A biosynthesis, pantothenate => CoA (module M00120, complete in this genome):
1) Pantothenate => D-4'-Phosphopantothenate. ATP + Pantothenate <=> ADP + D-4'-Phosphopantothenate (R03018, EC 2.7.1.33). Catalysed by type I pantothenate kinase: JCQ34_13245.
2) D-4'-Phosphopantothenate => (R)-4'-Phosphopantothenoyl-L-cysteine. CTP + D-4'-Phosphopantothenate + L-Cysteine <=> CMP + Diphosphate + (R)-4'-Phosphopantothenoyl-L-cysteine (R04231, EC 6.3.2.5). Catalysed by phosphopantothenoylcysteine decarboxylase / phosphopantothenate---cysteine ligase: coaBC (JCQ34_09990).
3) (R)-4'-Phosphopantothenoyl-L-cysteine => Pantetheine 4'-phosphate. (R)-4'-Phosphopantothenoyl-L-cysteine <=> Pantetheine 4'-phosphate + CO2 (R03269, EC 4.1.1.36). Catalysed by phosphopantothenoylcysteine decarboxylase / phosphopantothenate---cysteine ligase: coaBC.
4) Pantetheine 4'-phosphate => Dephospho-CoA. ATP + Pantetheine 4'-phosphate <=> Diphosphate + Dephospho-CoA (R03035, EC 2.7.7.3). Catalysed by pantetheine-phosphate adenylyltransferase: coaD (JCQ34_11290).
5) Dephospho-CoA => CoA. ATP + Dephospho-CoA <=> ADP + CoA (R00130, EC 2.7.1.24). Catalysed by dephospho-CoA kinase: JCQ34_09030.

Adenine ribonucleotide biosynthesis, IMP => ADP,ATP (module M00049, complete in this genome):
1) IMP => N6-(1,2-Dicarboxyethyl)-AMP. GTP + IMP + L-Aspartate <=> GDP + Orthophosphate + N6-(1,2-Dicarboxyethyl)-AMP (R01135, EC 6.3.4.4). Catalysed by adenylosuccinate synthase: JCQ34_02500.
2) N6-(1,2-Dicarboxyethyl)-AMP => AMP. N6-(1,2-Dicarboxyethyl)-AMP <=> Fumarate + AMP (R01083, EC 4.3.2.2). Catalysed by adenylosuccinate lyase: purB (JCQ34_18820).
3) AMP => ADP. ATP + AMP <=> 2 ADP (R00127, EC 2.7.4.3). Catalysed by adenylate kinase: JCQ34_13460, JCQ34_16340.
4) ADP => ATP. ATP + NDP <=> ADP + Nucleoside triphosphate (R00331, EC 2.7.4.6). Catalysed by nucleoside-diphosphate kinase: ndk.

C1-unit interconversion, prokaryotes (module M00140, complete in this genome):
1) Tetrahydrofolate => 5,10-Methylenetetrahydrofolate. 5,10-Methylenetetrahydrofolate + Glycine + H2O <=> Tetrahydrofolate + L-Serine (R00945, EC 2.1.2.1). Catalysed by glycine hydroxymethyltransferase: JCQ34_01860, JCQ34_05520, JCQ34_17635.
2) 5,10-Methylenetetrahydrofolate <=> 5,10-Methenyltetrahydrofolate. 5,10-Methylenetetrahydrofolate + NADP+ <=> 5,10-Methenyltetrahydrofolate + NADPH (R01220, EC 1.5.1.5). Catalysed by methylenetetrahydrofolate dehydrogenase (NADP+) / methenyltetrahydrofolate cyclohydrolase: JCQ34_05525, JCQ34_17185.
3) 5,10-Methenyltetrahydrofolate <=> 10-Formyltetrahydrofolate. 5,10-Methenyltetrahydrofolate + H2O <=> 10-Formyltetrahydrofolate + H+ (R01655, EC 3.5.4.9). Catalysed by methylenetetrahydrofolate dehydrogenase (NADP+) / methenyltetrahydrofolate cyclohydrolase: JCQ34_05525, JCQ34_17185; methenyltetrahydrofolate cyclohydrolase: JCQ34_17180.
4) 10-Formyltetrahydrofolate => Tetrahydrofolate. Tetrahydrofolate + Formate + ATP <=> ADP + Orthophosphate + 10-Formyltetrahydrofolate (R00943, EC 6.3.4.3). Catalysed by formate--tetrahydrofolate ligase: JCQ34_13195.

Lipoic acid biosynthesis, plants and bacteria, octanoyl-ACP => dihydrolipoyl-E2/H (module M00881, complete in this genome):
1) Octanoyl-[acp] => [Lipoyl-carrier protein E2]-N6-octanoyl-L-lysine. Octanoyl-[acp] + Lipoyl-carrier protein E2 <=> [Lipoyl-carrier protein E2]-N6-octanoyl-L-lysine + Acyl-carrier protein (R12427, EC 2.3.1.181). Catalysed by lipoyl(octanoyl) transferase: lipB (JCQ34_07725).
2) [Lipoyl-carrier protein E2]-N6-octanoyl-L-lysine => Enzyme N6-(dihydrolipoyl)lysine. [Lipoyl-carrier protein E2]-N6-octanoyl-L-lysine + [Fe-S] cluster scaffold protein carrying a [4Fe-4S]2+ cluster + 2 S-Adenosyl-L-methionine + 2 Reduced [2Fe-2S] ferredoxin + 8 H+ <=> Enzyme N6-(dihydrolipoyl)lysine + [Fe-S] cluster scaffold protein + 2 Hydrogen sulfide + 4 Fe2+ + 2 L-Methionine + 2 5'-Deoxyadenosine + 2 Oxidized [2Fe-2S] ferredoxin (R12423, EC 2.8.1.8). Catalysed by lipoyl synthase: lipA (JCQ34_01850), lipA (JCQ34_07720).
3) From the substrate of step 1: Octanoyl-[acp] => [Glycine cleavage system H]-N6-octanoyl-L-lysine. Octanoyl-[acp] + Glycine cleavage system H <=> [Glycine cleavage system H]-N6-octanoyl-L-lysine + Acyl-carrier protein (R12428, EC 2.3.1.181). Catalysed by lipoyl(octanoyl) transferase: lipB.
4) [Glycine cleavage system H]-N6-octanoyl-L-lysine => Dihydrolipoylprotein. [Glycine cleavage system H]-N6-octanoyl-L-lysine + [Fe-S] cluster scaffold protein carrying a [4Fe-4S]2+ cluster + 2 S-Adenosyl-L-methionine + 2 Reduced [2Fe-2S] ferredoxin + 8 H+ <=> Dihydrolipoylprotein + [Fe-S] cluster scaffold protein + 2 Hydrogen sulfide + 4 Fe2+ + 2 L-Methionine + 2 5'-Deoxyadenosine + 2 Oxidized [2Fe-2S] ferredoxin (R12424, EC 2.8.1.8). Catalysed by lipoyl synthase: lipA.

Heme biosynthesis, plants and bacteria, glutamate => heme (module M00121, partly present):
1) L-Glutamate => L-Glutamyl-tRNA(Glu). tRNA(Glu) + L-Glutamate + ATP <=> L-Glutamyl-tRNA(Glu) + Diphosphate + AMP (R05578, EC 6.1.1.17). Catalysed by glutamyl-tRNA synthetase: JCQ34_11400, gluQRS (JCQ34_18590).
2) L-Glutamyl-tRNA(Glu) => (S)-4-Amino-5-oxopentanoate. Reaction R04109 (JCQ34_12630), as in step 1 of module M00846.
3) (S)-4-Amino-5-oxopentanoate => 5-Aminolevulinate. Reaction R02272 (hemL), as in step 2 of module M00846.
4) 5-Aminolevulinate => Porphobilinogen. Reaction R00036 (hemB), as in step 3 of module M00846.
5) Porphobilinogen => Hydroxymethylbilane. Reaction R00084 (hemC), as in step 4 of module M00846.
6) Hydroxymethylbilane => Uroporphyrinogen III. Reaction R03165 (JCQ34_06100, JCQ34_12595), as in step 5 of module M00846.
7) Uroporphyrinogen III => Coproporphyrinogen III. Uroporphyrinogen III <=> Coproporphyrinogen III + 4 CO2 (R03197, EC 4.1.1.37). Catalysed by uroporphyrinogen decarboxylase: hemE (JCQ34_12625).
8) Coproporphyrinogen III => Protoporphyrinogen IX. Reaction R03220 or R06895.
9) Protoporphyrinogen IX => Protoporphyrin. Protoporphyrinogen IX + 3 Oxygen <=> Protoporphyrin + 3 Hydrogen peroxide (R03222, EC 1.3.3.4). Catalysed by protoporphyrinogen/coproporphyrinogen III oxidase: hemG (JCQ34_12620). Alternatively: Protoporphyrinogen IX + 3 Quinone <=> Protoporphyrin + 3 Hydroquinone (R09489, EC 1.3.5.3). Catalysed by menaquinone-dependent protoporphyrinogen oxidase: JCQ34_18585.
10) Protoporphyrin => Heme. Protoporphyrin + Fe2+ <=> Heme + 2 H+ (R00310, EC 4.98.1.1). Catalysed by protoporphyrin/coproporphyrin ferrochelatase: JCQ34_12605.

Riboflavin biosynthesis, plants and bacteria, GTP => riboflavin/FMN/FAD (module M00125, partly present):
1) GTP => 2,5-Diamino-6-(5-phospho-D-ribosylamino)pyrimidin-4(3H)-one. GTP + 4 H2O <=> Formate + 2,5-Diamino-6-(5-phospho-D-ribosylamino)pyrimidin-4(3H)-one + 2 Orthophosphate (R00425, EC 3.5.4.25). Catalysed by GTP cyclohydrolase II: ribA (JCQ34_08130).
2) 2,5-Diamino-6-(5-phospho-D-ribosylamino)pyrimidin-4(3H)-one => 5-Amino-6-(5'-phosphoribosylamino)uracil. 2,5-Diamino-6-(5-phospho-D-ribosylamino)pyrimidin-4(3H)-one + H2O <=> 5-Amino-6-(5'-phosphoribosylamino)uracil + Ammonia (R03459, EC 3.5.4.26). Catalysed by diaminohydroxyphosphoribosylaminopyrimidine deaminase / 5-amino-6-(5-phosphoribosylamino)uracil reductase: ribD (JCQ34_08115).
3) 5-Amino-6-(5'-phosphoribosylamino)uracil => 5-Amino-6-(5'-phospho-D-ribitylamino)uracil. 5-Amino-6-(5'-phospho-D-ribitylamino)uracil + NADP+ <=> 5-Amino-6-(5'-phosphoribosylamino)uracil + NADPH + H+ (R03458, EC 1.1.1.193). Catalysed by diaminohydroxyphosphoribosylaminopyrimidine deaminase / 5-amino-6-(5-phosphoribosylamino)uracil reductase: ribD.
4) 5-Amino-6-(5'-phospho-D-ribitylamino)uracil => 5-Amino-6-(1-D-ribitylamino)uracil. Reaction R07280.
5) New starting compound: D-Ribulose 5-phosphate => L-3,4-Dihydroxybutan-2-one 4-phosphate. D-Ribulose 5-phosphate <=> L-3,4-Dihydroxybutan-2-one 4-phosphate + Formate (R07281, EC 4.1.99.12). Catalysed by 3,4-dihydroxy 2-butanone 4-phosphate synthase: ribB (JCQ34_08125).
6) 5-Amino-6-(1-D-ribitylamino)uracil + L-3,4-Dihydroxybutan-2-one 4-phosphate => 6,7-Dimethyl-8-(D-ribityl)lumazine. 5-Amino-6-(1-D-ribitylamino)uracil + L-3,4-Dihydroxybutan-2-one 4-phosphate <=> 6,7-Dimethyl-8-(D-ribityl)lumazine + 2 H2O + Orthophosphate (R04457, EC 2.5.1.78). Catalysed by 6,7-dimethyl-8-ribityllumazine synthase: JCQ34_08135.
7) 6,7-Dimethyl-8-(D-ribityl)lumazine => Riboflavin. 2 6,7-Dimethyl-8-(D-ribityl)lumazine <=> Riboflavin + 5-Amino-6-(1-D-ribitylamino)uracil (R00066, EC 2.5.1.9). Catalysed by riboflavin synthase: JCQ34_08120.
8) Riboflavin => FMN. ATP + Riboflavin <=> ADP + FMN (R00549, EC 2.7.1.26). Catalysed by riboflavin kinase / FMN adenylyltransferase: JCQ34_06865.
9) FMN => FAD. ATP + FMN <=> Diphosphate + FAD (R00161, EC 2.7.7.2). Catalysed by riboflavin kinase / FMN adenylyltransferase: JCQ34_06865.

Heme biosynthesis, bacteria, glutamyl-tRNA => coproporphyrin III => heme (module M00926, partly present):
1) L-Glutamyl-tRNA(Glu) => (S)-4-Amino-5-oxopentanoate. Reaction R04109 (JCQ34_12630), as in step 1 of module M00846.
2) (S)-4-Amino-5-oxopentanoate => 5-Aminolevulinate. Reaction R02272 (hemL), as in step 2 of module M00846.
3) 5-Aminolevulinate => Porphobilinogen. Reaction R00036 (hemB), as in step 3 of module M00846.
4) Porphobilinogen => Hydroxymethylbilane. Reaction R00084 (hemC), as in step 4 of module M00846.
5) Hydroxymethylbilane => Uroporphyrinogen III. Reaction R03165 (JCQ34_06100, JCQ34_12595), as in step 5 of module M00846.
6) Uroporphyrinogen III => Coproporphyrinogen III. Reaction R03197 (hemE), as in step 7 of module M00121.
7) Coproporphyrinogen III => Coproporphyrin III. Coproporphyrinogen III + 3 Oxygen <=> Coproporphyrin III + 3 Hydrogen peroxide (R04178, EC 1.3.3.15). Catalysed by protoporphyrinogen/coproporphyrinogen III oxidase: hemG.
8) Coproporphyrin III => Fe-coproporphyrin III. Fe-coproporphyrin III + 2 H+ <=> Coproporphyrin III + Fe2+ (R11329, EC 4.99.1.9). Catalysed by protoporphyrin/coproporphyrin ferrochelatase: JCQ34_12605.
9) Fe-coproporphyrin III => Heme. Reaction R11522.

Menaquinone biosynthesis, chorismate (+ polyprenyl-PP) => menaquinol (module M00116, partly present):
1) Chorismate <=> Isochorismate (R01717, EC 5.4.4.2). Catalysed by menaquinone-specific isochorismate synthase: JCQ34_14285.
2) Isochorismate => 2-Succinyl-5-enolpyruvyl-6-hydroxy-3-cyclohexene-1-carboxylate. Isochorismate + 2-Oxoglutarate <=> 2-Succinyl-5-enolpyruvyl-6-hydroxy-3-cyclohexene-1-carboxylate + CO2 (R08165, EC 2.2.1.9). Catalysed by 2-succinyl-5-enolpyruvyl-6-hydroxy-3-cyclohexene-1-carboxylate synthase: menD (JCQ34_14305).
3) 2-Succinyl-5-enolpyruvyl-6-hydroxy-3-cyclohexene-1-carboxylate => (1R,6R)-6-Hydroxy-2-succinylcyclohexa-2,4-diene-1-carboxylate. Reaction R08166.
4) (1R,6R)-6-Hydroxy-2-succinylcyclohexa-2,4-diene-1-carboxylate => 2-Succinylbenzoate. 2-Succinylbenzoate + H2O <=> (1R,6R)-6-Hydroxy-2-succinylcyclohexa-2,4-diene-1-carboxylate (R04031, EC 4.2.1.113). Catalysed by o-succinylbenzoate synthase: JCQ34_14320.
5) 2-Succinylbenzoate => 2-Succinylbenzoyl-CoA. ATP + 2-Succinylbenzoate + CoA <=> AMP + Diphosphate + 2-Succinylbenzoyl-CoA (R04030, EC 6.2.1.26). Catalysed by o-succinylbenzoate---CoA ligase: JCQ34_15540.
6) 2-Succinylbenzoyl-CoA => 1,4-Dihydroxy-2-naphthoyl-CoA. 2-Succinylbenzoyl-CoA <=> 1,4-Dihydroxy-2-naphthoyl-CoA + H2O (R07263, EC 4.1.3.36). Catalysed by naphthoate synthase: JCQ34_15535.
7) 1,4-Dihydroxy-2-naphthoyl-CoA => 1,4-Dihydroxy-2-naphthoate. Reaction R07262.
8) 1,4-Dihydroxy-2-naphthoate + all-trans-Polyprenyl diphosphate => Demethylmenaquinol. all-trans-Polyprenyl diphosphate + 1,4-Dihydroxy-2-naphthoate <=> Demethylmenaquinol + Diphosphate + CO2 (R10757, EC 2.5.1.74). Catalysed by 1,4-dihydroxy-2-naphthoate polyprenyltransferase: JCQ34_15545.
9) Demethylmenaquinol => Menaquinol. Demethylmenaquinol + S-Adenosyl-L-methionine <=> Menaquinol + S-Adenosyl-L-homocysteine (R09736, EC 2.1.1.163). Catalysed by demethylmenaquinone methyltransferase / 2-methoxy-6-polyprenyl-1,4-benzoquinol methylase: JCQ34_14280.

De novo pyrimidine biosynthesis, glutamine (+ PRPP) => UMP (module M00051, partly present):
1) L-Glutamine => Carbamoyl phosphate. 2 ATP + L-Glutamine + HCO3- + H2O <=> 2 ADP + Orthophosphate + L-Glutamate + Carbamoyl phosphate (R00575, EC 6.3.5.5). Catalysed by carbamoyl-phosphate synthase large subunit: carB (JCQ34_10015); carbamoyl-phosphate synthase small subunit: carA (JCQ34_10020).
2) Carbamoyl phosphate => N-Carbamoyl-L-aspartate. Carbamoyl phosphate + L-Aspartate <=> Orthophosphate + N-Carbamoyl-L-aspartate (R01397, EC 2.1.3.2). Catalysed by aspartate carbamoyltransferase catalytic subunit: JCQ34_10035.
3) N-Carbamoyl-L-aspartate => (S)-Dihydroorotate. (S)-Dihydroorotate + H2O <=> N-Carbamoyl-L-aspartate (R01993, EC 3.5.2.3). Catalysed by dihydroorotase: JCQ34_10030.
4) (S)-Dihydroorotate => Orotate. (S)-Dihydroorotate + Quinone <=> Orotate + Hydroquinone (R01868, EC 1.3.5.2). Catalysed by dihydroorotate dehydrogenase: JCQ34_09800.
5) Orotate + 5-Phospho-alpha-D-ribose 1-diphosphate => Orotidine 5'-phosphate. Orotidine 5'-phosphate + Diphosphate <=> Orotate + 5-Phospho-alpha-D-ribose 1-diphosphate (R01870, EC 2.4.2.10). Catalysed by orotate phosphoribosyltransferase: JCQ34_02435.
6) Orotidine 5'-phosphate => UMP. Orotidine 5'-phosphate <=> UMP + CO2 (R00965, EC 4.1.1.23). Catalysed by orotidine-5'-phosphate decarboxylase: pyrF (JCQ34_10010).

Thiamine biosynthesis, prokaryotes, AIR (+ DXP/glycine) => TMP/TPP (module M00895, partly present):
1) Sulfur-carrier protein => Adenylyl-[sulfur-carrier protein]. Reaction R07459.
2) Adenylyl-[sulfur-carrier protein] => Thiocarboxy-[sulfur-carrier protein]. Reaction R07461.
3) New starting compound: Glycine => Iminoglycine. Glycine + Oxygen <=> Iminoglycine + Hydrogen peroxide (R07463, EC 1.4.3.19). Catalysed by glycine oxidase: thiO (JCQ34_12665).
4) 1-Deoxy-D-xylulose 5-phosphate + Iminoglycine + Thiocarboxy-[sulfur-carrier protein] => 2-[(2R,5Z)-2-Carboxy-4-methylthiazol-5(2H)-ylidene]ethyl phosphate. 1-Deoxy-D-xylulose 5-phosphate + Iminoglycine + Thiocarboxy-[sulfur-carrier protein] <=> 2-[(2R,5Z)-2-Carboxy-4-methylthiazol-5(2H)-ylidene]ethyl phosphate + Sulfur-carrier protein + 2 H2O (R10247, EC 2.8.1.10). Catalysed by thiazole synthase: JCQ34_12655.
5) 2-[(2R,5Z)-2-Carboxy-4-methylthiazol-5(2H)-ylidene]ethyl phosphate => 2-(2-Carboxy-4-methylthiazol-5-yl)ethyl phosphate. Reaction R09977.
6) New starting compound: Aminoimidazole ribotide => 4-Amino-2-methyl-5-(phosphooxymethyl)pyrimidine. Aminoimidazole ribotide + S-Adenosyl-L-methionine <=> 4-Amino-2-methyl-5-(phosphooxymethyl)pyrimidine + 5'-Deoxyadenosine + L-Methionine + Formate + CO (R03472, EC 4.1.99.17). Catalysed by phosphomethylpyrimidine synthase: thiC (JCQ34_11210).
7) 4-Amino-2-methyl-5-(phosphooxymethyl)pyrimidine => 4-Amino-5-hydroxymethyl-2-methylpyrimidine diphosphate. ATP + 4-Amino-2-methyl-5-(phosphooxymethyl)pyrimidine <=> ADP + 4-Amino-5-hydroxymethyl-2-methylpyrimidine diphosphate (R04509, EC 2.7.4.7). Catalysed by hydroxymethylpyrimidine/phosphomethylpyrimidine kinase: thiD (JCQ34_10765).
8) 4-Amino-5-hydroxymethyl-2-methylpyrimidine diphosphate + 2-(2-Carboxy-4-methylthiazol-5-yl)ethyl phosphate => Thiamin monophosphate. 4-Amino-5-hydroxymethyl-2-methylpyrimidine diphosphate + 2-(2-Carboxy-4-methylthiazol-5-yl)ethyl phosphate <=> Thiamin monophosphate + Diphosphate + CO2 (R10712, EC 2.5.1.3). Catalysed by thiamine-phosphate pyrophosphorylase: JCQ34_12670.
9) Thiamin monophosphate => Thiamin diphosphate. ATP + Thiamin monophosphate <=> ADP + Thiamin diphosphate (R00617, EC 2.7.4.16). Catalysed by thiamine-monophosphate kinase: thiL (JCQ34_11320).

NAD biosynthesis, tryptophan => quinolinate => NAD (module M00912, partly present):
1) L-Tryptophan => L-Formylkynurenine. L-Tryptophan + Oxygen <=> L-Formylkynurenine (R00678, EC 1.13.11.11). Catalysed by tryptophan 2,3-dioxygenase: kynA (JCQ34_06870).
2) L-Formylkynurenine => L-Kynurenine. Reaction R01959.
3) L-Kynurenine => 3-Hydroxy-L-kynurenine. Reaction R01960.
4) 3-Hydroxy-L-kynurenine => 3-Hydroxyanthranilate. 3-Hydroxy-L-kynurenine + H2O <=> 3-Hydroxyanthranilate + L-Alanine (R02668, EC 3.7.1.3). Catalysed by kynureninase: JCQ34_06875.
5) 3-Hydroxyanthranilate => 2-Amino-3-carboxymuconate semialdehyde. Reaction R02665.
6) 2-Amino-3-carboxymuconate semialdehyde => Quinolinate. Quinolinate + H2O <=> 2-Amino-3-carboxymuconate semialdehyde (R04293). Non-enzymatic.
7) Quinolinate => Nicotinate D-ribonucleotide. Reaction R03348 (JCQ34_11555), as in step 3 of module M00115.
8) Nicotinate D-ribonucleotide => Deamino-NAD+. Reaction R03005 (JCQ34_10730), as in step 4 of module M00115.
9) Deamino-NAD+ => NAD+. Reaction R00189 (nadE), as in step 5 of module M00115.

Pantothenate biosynthesis, valine/L-aspartate => pantothenate (module M00119, partly present):
1) L-Valine <=> 3-Methyl-2-oxobutanoic acid. L-Valine + 2-Oxoglutarate <=> 3-Methyl-2-oxobutanoic acid + L-Glutamate (R01214, EC 2.6.1.42). Catalysed by branched-chain amino acid aminotransferase: JCQ34_11420.
2) 3-Methyl-2-oxobutanoic acid => 2-Dehydropantoate. 5,10-Methylenetetrahydrofolate + 3-Methyl-2-oxobutanoic acid + H2O <=> Tetrahydrofolate + 2-Dehydropantoate (R01226, EC 2.1.2.11). Catalysed by 3-methyl-2-oxobutanoate hydroxymethyltransferase: panB (JCQ34_07675).
3) 2-Dehydropantoate => (R)-Pantoate. Reaction R02472.
4) New starting compound: L-Aspartate => beta-Alanine. L-Aspartate <=> beta-Alanine + CO2 (R00489, EC 4.1.1.11). Catalysed by aspartate 1-decarboxylase: JCQ34_17970.
5) (R)-Pantoate + beta-Alanine => Pantothenate. ATP + (R)-Pantoate + beta-Alanine <=> AMP + Diphosphate + Pantothenate (R02473, EC 6.3.2.1). Catalysed by pantoate--beta-alanine ligase: JCQ34_01080.

Molybdenum cofactor biosynthesis, GTP => molybdenum cofactor (module M00880, partly present):
1) GTP => (8S)-3',8-Cyclo-7,8-dihydroguanosine 5'-triphosphate. GTP + S-Adenosyl-L-methionine + Reduced acceptor <=> (8S)-3',8-Cyclo-7,8-dihydroguanosine 5'-triphosphate + 5'-Deoxyadenosine + L-Methionine + Acceptor (R09394, EC 4.1.99.22). Catalysed by GTP 3',8-cyclase: moaA (JCQ34_06945).
2) (8S)-3',8-Cyclo-7,8-dihydroguanosine 5'-triphosphate => Precursor Z. (8S)-3',8-Cyclo-7,8-dihydroguanosine 5'-triphosphate + H2O <=> Precursor Z + Diphosphate (R11372, EC 4.6.1.17). Catalysed by cyclic pyranopterin monophosphate synthase: moaC (JCQ34_06960).
3) Precursor Z => Molybdopterin. Precursor Z + 2 Thiocarboxy-[sulfur-carrier protein] <=> Molybdopterin + 2 Sulfur-carrier protein (R09395, EC 2.8.1.12). Catalysed by molybdopterin synthase catalytic subunit: JCQ34_06970.
4) Molybdopterin => Adenylated molybdopterin. Reaction R09726.
5) Adenylated molybdopterin => Molybdoenzyme molybdenum cofactor. Adenylated molybdopterin + Molybdate <=> Molybdoenzyme molybdenum cofactor + AMP + H2O (R09735, EC 2.10.1.1). Catalysed by molybdopterin molybdotransferase: JCQ34_03845, JCQ34_06955.

Further reactions:
- Malonyl-[acp] methyl ester => 3-Ketoglutaryl-[acp] methyl ester. Malonyl-[acp] methyl ester + Malonyl-[acyl-carrier protein] <=> 3-Ketoglutaryl-[acp] methyl ester + CO2 + Acyl-carrier protein (R10115, EC 2.3.1.179). Catalysed by 3-oxoacyl-[acyl-carrier-protein] synthase II: JCQ34_01235, fabF (JCQ34_11120).
- 3-Ketoglutaryl-[acp] methyl ester => 3-Hydroxyglutaryl-[acp] methyl ester. 3-Ketoglutaryl-[acp] methyl ester + NADPH + H+ <=> 3-Hydroxyglutaryl-[acp] methyl ester + NADP+ (R10116, EC 1.1.1.100). Catalysed by 3-oxoacyl-[acyl-carrier protein] reductase: JCQ34_09330, JCQ34_09435, JCQ34_13945, JCQ34_16665.
- Glutaryl-[acp] methyl ester => 3-Ketopimeloyl-[acp] methyl ester. Glutaryl-[acp] methyl ester + Malonyl-[acyl-carrier protein] <=> 3-Ketopimeloyl-[acp] methyl ester + CO2 + Acyl-carrier protein (R10119, EC 2.3.1.179). Catalysed by 3-oxoacyl-[acyl-carrier-protein] synthase II: JCQ34_01235, fabF.
- 3-Ketopimeloyl-[acp] methyl ester => 3-Hydroxypimeloyl-[acp] methyl ester. 3-Ketopimeloyl-[acp] methyl ester + NADPH + H+ <=> 3-Hydroxypimeloyl-[acp] methyl ester + NADP+ (R10120, EC 1.1.1.100). Catalysed by 3-oxoacyl-[acyl-carrier protein] reductase: JCQ34_09330, JCQ34_09435, JCQ34_13945, JCQ34_16665.
- 2-Methoxy-6-all-trans-polyprenyl-1,4-benzoquinol => 5-Methoxy-2-methyl-3-(all-trans-polyprenyl)benzene-1,4-diol. S-Adenosyl-L-methionine + 2-Methoxy-6-all-trans-polyprenyl-1,4-benzoquinol <=> S-Adenosyl-L-homocysteine + 5-Methoxy-2-methyl-3-(all-trans-polyprenyl)benzene-1,4-diol (R09737, EC 2.1.1.201). Catalysed by demethylmenaquinone methyltransferase / 2-methoxy-6-polyprenyl-1,4-benzoquinol methylase: JCQ34_14280.
- D-Fructose 6-phosphate => D-Mannose 6-phosphate. D-Mannose 6-phosphate <=> D-Fructose 6-phosphate (R00772, EC 5.3.1.8). Catalysed by mannose-6-phosphate isomerase: manA (JCQ34_05865).
- D-Glucose 1-phosphate => UDP-glucose. UTP + D-Glucose 1-phosphate <=> Diphosphate + UDP-glucose (R00289, EC 2.7.7.9). Catalysed by UTP--glucose-1-phosphate uridylyltransferase: galU (JCQ34_13005), galU (JCQ34_14860).
- L-Gulonate => L-Gulono-1,4-lactone. L-Gulono-1,4-lactone + H2O <=> L-Gulonate (R02933, EC 3.1.1.17). Catalysed by gluconolactonase: JCQ34_08825.
- 2-Oxo-3-hydroxy-4-phosphobutanoate <=> O-Phospho-4-hydroxy-L-threonine. O-Phospho-4-hydroxy-L-threonine + 2-Oxoglutarate <=> 2-Oxo-3-hydroxy-4-phosphobutanoate + L-Glutamate (R05085, EC 2.6.1.52). Catalysed by phosphoserine aminotransferase: JCQ34_03810.
- Pyridoxine phosphate => Pyridoxal phosphate. Pyridoxine phosphate + Oxygen <=> Hydrogen peroxide + Pyridoxal phosphate (R00278, EC 1.4.3.5). Catalysed by pyridoxamine 5'-phosphate oxidase: JCQ34_07235.
- (2R)-O-Phospho-3-sulfolactate => (2R)-3-Sulfolactate. (2R)-O-Phospho-3-sulfolactate + H2O <=> (2R)-3-Sulfolactate + Orthophosphate (R05789, EC 3.1.3.71). Catalysed by 2-phosphosulfolactate phosphatase: JCQ34_17335.
- 3-Aminopropanal => beta-Alanine. 3-Aminopropanal + NAD+ + H2O <=> beta-Alanine + NADH + H+ (R00904, EC 1.2.1.3). Catalysed by aldehyde dehydrogenase (NAD+): JCQ34_00495.
- Dihydrolipoylprotein => Enzyme N6-(dihydrolipoyl)lysine. Dihydrolipoylprotein + Lipoyl-carrier protein E2 <=> Glycine cleavage system H + Enzyme N6-(dihydrolipoyl)lysine (R12432, EC 2.3.1.204). Catalysed by lipoyl-[GcvH]:protein N-lipoyltransferase: JCQ34_10280.
- D-Ribose 5-phosphate + D-Glyceraldehyde 3-phosphate + L-Glutamine => Pyridoxal phosphate. D-Ribose 5-phosphate + D-Glyceraldehyde 3-phosphate + L-Glutamine <=> Pyridoxal phosphate + L-Glutamate + 3 H2O + Orthophosphate (R10089, EC 4.3.3.6). Catalysed by pyridoxal 5'-phosphate synthase pdxS subunit: pdxS (JCQ34_10225); pyridoxal 5'-phosphate synthase pdxT subunit: pdxT (JCQ34_10200).
- Chorismate => 4-Amino-4-deoxychorismate. Chorismate + L-Glutamine <=> 4-Amino-4-deoxychorismate + L-Glutamate (R01716, EC 2.6.1.85). Catalysed by para-aminobenzoate synthetase component II: JCQ34_00105; para-aminobenzoate synthetase: pabB (JCQ34_17780).
- 4-Amino-4-deoxychorismate => 4-Aminobenzoate. 4-Amino-4-deoxychorismate <=> 4-Aminobenzoate + Pyruvate (R05553, EC 4.1.3.38). Catalysed by 4-amino-4-deoxychorismate lyase: JCQ34_17795.
- Phylloquinone => Phylloquinol. Phylloquinone + NADH + H+ <=> Phylloquinol + NAD+ (R03816, EC 1.6.5.2). Catalysed by NAD(P)H dehydrogenase (quinone): JCQ34_02085, JCQ34_18510.
- Heme => Heme O. Heme + H2O + trans,trans-Farnesyl diphosphate <=> Heme O + Diphosphate (R07411, EC 2.5.1.141). Catalysed by heme o synthase: JCQ34_09185.
- Heme O => Heme A. Heme O + H2O + 2 Acceptor <=> Heme A + 2 Reduced acceptor (R07412, EC 1.17.99.9). Catalysed by heme a synthase: JCQ34_09195.
- GTP => 7,8-Dihydroneopterin 3'-triphosphate. GTP + H2O <=> 7,8-Dihydroneopterin 3'-triphosphate + Formate (R00424, EC 3.5.4.16). Catalysed by GTP cyclohydrolase IA: folE.
- 4-Methyl-5-(2-phosphooxyethyl)thiazole + 4-Amino-5-hydroxymethyl-2-methylpyrimidine diphosphate => Thiamin monophosphate. 4-Amino-5-hydroxymethyl-2-methylpyrimidine diphosphate + 4-Methyl-5-(2-phosphooxyethyl)thiazole <=> Diphosphate + Thiamin monophosphate (R03223, EC 2.5.1.3). Catalysed by thiamine-phosphate pyrophosphorylase: JCQ34_12670.
- Menaquinone => Menaquinol. Menaquinone + H+ + NADH <=> Menaquinol + NAD+ (R02964, EC 1.6.5.2). Catalysed by NAD(P)H dehydrogenase (quinone): JCQ34_02085, JCQ34_18510.
- NAD+ => NADP+. ATP + NAD+ <=> ADP + NADP+ (R00104, EC 2.7.1.23). Catalysed by NAD+ kinase: JCQ34_07305.
- Dihydrofolate <=> Folate. Dihydrofolate + NAD+ <=> Folate + NADH + H+ (R02235, EC 1.5.1.3). Catalysed by dihydrofolate reductase: JCQ34_13760.
- Folate => Tetrahydrofolate. Tetrahydrofolate + 2 NAD+ <=> Folate + 2 NADH + 2 H+ (R00937, EC 1.5.1.3). Catalysed by dihydrofolate reductase: JCQ34_13760.
- Tetrahydrofolate <=> THF-L-glutamate. ATP + Tetrahydrofolate + L-Glutamate <=> ADP + Orthophosphate + THF-L-glutamate (R00942, EC 6.3.2.17). Catalysed by dihydrofolate synthase / folylpolyglutamate synthase: JCQ34_10790.
- Folate => Tetrahydrofolate. Tetrahydrofolate + 2 NADP+ <=> Folate + 2 NADPH + 2 H+ (R00940, EC 1.5.1.3). Catalysed by dihydrofolate reductase: JCQ34_13760.
- Dihydrofolate <=> Folate. Dihydrofolate + NADP+ <=> Folate + NADPH + H+ (R02236, EC 1.5.1.3). Catalysed by dihydrofolate reductase: JCQ34_13760.
- 4-Amino-5-hydroxymethyl-2-methylpyrimidine => 4-Amino-2-methyl-5-(phosphooxymethyl)pyrimidine. ATP + 4-Amino-5-hydroxymethyl-2-methylpyrimidine <=> ADP + 4-Amino-2-methyl-5-(phosphooxymethyl)pyrimidine (R03471, EC 2.7.1.49). Catalysed by hydroxymethylpyrimidine/phosphomethylpyrimidine kinase: thiD.
- Enzyme N6-(dihydrolipoyl)lysine <=> Enzyme N6-(lipoyl)lysine. Enzyme N6-(dihydrolipoyl)lysine + NAD+ <=> Enzyme N6-(lipoyl)lysine + NADH + H+ (R07618, EC 1.8.1.4). Catalysed by dihydrolipoyl dehydrogenase: lpdA (JCQ34_07760).
- Pyridoxal <=> Pyridoxal phosphate. ATP + Pyridoxal <=> ADP + Pyridoxal phosphate (R00174, EC 2.7.1.35). Catalysed by pyridoxine kinase: JCQ34_02800.
- L-Methionine => S-Adenosyl-L-methionine. Orthophosphate + Diphosphate + S-Adenosyl-L-methionine <=> ATP + L-Methionine + H2O (R00177, EC 2.5.1.6). Catalysed by S-adenosylmethionine synthetase: JCQ34_09985.
- Nicotinamide => Nicotinate. Nicotinamide + H2O <=> Nicotinate + Ammonia (R01268, EC 3.5.1.19). Catalysed by nicotinamidase/pyrazinamidase: JCQ34_11675.
- Nicotinate => Nicotinate D-ribonucleotide. Nicotinate D-ribonucleotide + Diphosphate + ADP + Orthophosphate <=> Nicotinate + 5-Phospho-alpha-D-ribose 1-diphosphate + ATP + H2O + H+ (R01724, EC 6.3.4.21). Catalysed by nicotinate phosphoribosyltransferase: JCQ34_11670.
- Pyridoxine <=> Pyridoxine phosphate. ATP + Pyridoxine <=> ADP + Pyridoxine phosphate (R01909, EC 2.7.1.35). Catalysed by pyridoxine kinase: JCQ34_02800.
- L-Cysteine => [Enzyme]-S-sulfanylcysteine. [Enzyme]-cysteine + L-Cysteine <=> [Enzyme]-S-sulfanylcysteine + L-Alanine (R07460, EC 2.8.1.7). Catalysed by cysteine desulfurase: JCQ34_11550, JCQ34_12420.
- Octanoic acid => [Lipoyl-carrier protein E2]-N6-octanoyl-L-lysine. ATP + Octanoic acid + Lipoyl-carrier protein E2 <=> [Lipoyl-carrier protein E2]-N6-octanoyl-L-lysine + AMP + Diphosphate (R12429, EC 6.3.1.20). Catalysed by lipoate---protein ligase: JCQ34_09370, JCQ34_20485.
- 7,8-Dihydrobiopterin => Tetrahydrobiopterin. Tetrahydrobiopterin + NADP+ <=> 7,8-Dihydrobiopterin + NADPH + H+ (R11765, EC 1.5.1.3). Catalysed by dihydrofolate reductase: JCQ34_13760.
- THF-polyglutamate <=> THF-polyglutamate. ATP + THF-polyglutamate(n) + L-Glutamate <=> ADP + Orthophosphate + THF-polyglutamate(n+1) (R04241, EC 6.3.2.17). Catalysed by dihydrofolate synthase / folylpolyglutamate synthase: JCQ34_10790.

Modules complete in this genome:
- Tetrahydrofolate biosynthesis, GTP => THF (M00126)
- Adenine ribonucleotide biosynthesis, IMP => ADP,ATP (M00049)
- Pyrimidine ribonucleotide biosynthesis, UMP => UDP/UTP,CDP/CTP (M00052)
- C1-unit interconversion, prokaryotes (M00140)
- NAD biosynthesis, aspartate => quinolinate => NAD (M00115)
- Coenzyme A biosynthesis, pantothenate => CoA (M00120)
- Siroheme biosynthesis, glutamyl-tRNA => siroheme (M00846)
- Lipoic acid biosynthesis, plants and bacteria, octanoyl-ACP => dihydrolipoyl-E2/H (M00881)
- Pyridoxal phosphate biosynthesis, R5P + glyceraldehyde-3P + glutamine => pyridoxal-P (M00916)
